YL45 (AGStecher/OMM12-Resource): aerobic respiration III (alternative oxidase pathway)
Organism: Turicimonas muris
7 reactions and 7 genes.

1. NADH:ubiquinone oxidoreductase (rxn06108_c0), EC 1.6.5.9
   H+ + NADH + Q → NAD + QH2  (cytosol)
   Genes: QQQ98057_1

2. fumarate reductase (rxn08527_c0), EC 1.3.5.1
   Fumarate + Menaquinol 8 → Succinate + Menaquinone 8  (cytosol)
   Genes: (QQQ96043_1 or QQQ96053_1 or QQQ97415_1 or QQQ97450_1 or QQQ97553_1) and QQQ96861_1

3. fumarate reductase complex (i.e. FRD, involved in anaerobic respiration, repressed in aerobic respiration) (rxn09272_c0), EC 1.3.5.1
   Succinate + Ubiquinone-8 → Fumarate + Ubiquinol-8  (cytosol)
   Genes: QQQ96861_1

4. fumarate reductase (rxn08528_c0), EC 1.3.5.1
   Fumarate + 2-Demethylmenaquinol 8 → Succinate + 2-Demethylmenaquinone 8  (cytosol)
   Genes: (QQQ96043_1 or QQQ96053_1 or QQQ97415_1 or QQQ97450_1 or QQQ97553_1) and QQQ96861_1

5. Succinic dehydrogenase (rxn09417_c0), EC 1.3.5.1
   Succinate + Ubiquinone-6 → Fumarate + Ubiquinol-6  (cytosol)
   Genes: QQQ96861_1

6. succinate dehydrogenase (menaquinol 7:0 proton) (rxn13706_c0), EC 1.3.5.1
   Fumarate [cytosol] + mql7 [extracellular space] ⇌ Succinate [cytosol] + Menaquinone 7 [extracellular space]
   Genes: (QQQ96043_1 or QQQ96053_1 or QQQ97415_1 or QQQ97450_1 or QQQ97553_1) and QQQ96861_1

7. succinate dehydrogenase (methylmenaquinol 7: 0proton) (rxn13707_c0), EC 1.3.5.1
   Fumarate [cytosol] + methymenaquinol 7 [extracellular space] → Succinate [cytosol] + methylmenaquinone 7 [extracellular space]
   Genes: (QQQ96043_1 or QQQ96053_1 or QQQ97415_1 or QQQ97450_1 or QQQ97553_1) and QQQ96861_1